Transport in an organism or community that the file does not name
Subsystem of E_lenta (behzadk/ParaGEM), a genome-scale metabolic model of an organism or community that the file does not name. It holds 62 reactions and 57 genes.
The model file names no subsystems; reactions are grouped by the subsystem or pathway that their identifiers have in BiGG, VMH, KEGG or MetaCyc, so a group may be only a fragment of its pathway.

- H+ [extracellular space] + 2-Phosphoglycolate [extracellular space] ⇌ 2-Phosphoglycolate [cytosol] + H+ [cytosol]. 2 Phosphoglycolate transport inout via proton symport, no gene assigned.
- 3'-AMP [extracellular space] + H+ [extracellular space] ⇌ H+ [cytosol] + 3'-AMP [cytosol]. 3  AMP transport inout via proton symport, no gene assigned.
- 5-Methylthio-D-ribose [extracellular space] + H+ [extracellular space] ⇌ 5-Methylthio-D-ribose [cytosol] + H+ [cytosol]. 5 Methylthio D ribose transport inout via proton symport, no gene assigned.
- L Arabinitol [extracellular space] ⇌ L Arabinitol [cytosol]. L arabinitol transport via passive diffusion, no gene assigned.
- 4-Aminobenzoate [extracellular space] ⇌ 4-Aminobenzoate [cytosol]. 4 aminobenzoate extracellular to cytosol, no gene assigned.
- L-Arabinose [extracellular space] + H+ [extracellular space] ⇌ L-Arabinose [cytosol] + H+ [cytosol]. L-arabinose transport via proton symport, encoded by ACV55793_1.
- ATP [cytosol] + Calcium [cytosol] + H2O [cytosol] → ADP [cytosol] + H+ [cytosol] + Phosphate [cytosol] + Calcium [extracellular space]. Calcium efflux  via ABC system (EC 3.6.3, 3.6.3.8), encoded by ACV55368_1.
- ATP [cytosol] + Cadmium [cytosol] + H2O [cytosol] → ADP [cytosol] + H+ [cytosol] + Phosphate [cytosol] + Cadmium [extracellular space]. Cadmium transport out via ABC system (EC 3.6.3.46), encoded by ACV55512_1 or ACV56263_1.
- Citrate [extracellular space] + H+ [extracellular space] + Zinc [extracellular space] → Citrate [cytosol] + H+ [cytosol] + Zinc [cytosol]. Citrate transport in via Zn complex, no gene assigned.
- H+ [cytosol] + 2 Chloride [extracellular space] ⇌ 2 Chloride [cytosol] + H+ [extracellular space]. Chloride transport via proton antiport (2:1) (periplasm), no gene assigned.
- Cytosine [extracellular space] + H+ [extracellular space] → Cytosine [cytosol] + H+ [cytosol]. Cytosine transport in via proton symport, encoded by ACV54633_1 or ACV57003_1.
- ATP [cytosol] + H2O [cytosol] + Crotonobetaine [extracellular space] → ADP [cytosol] + Crotonobetaine [cytosol] + H+ [cytosol] + Phosphate [cytosol]. Crotonobetaine transport in via ABC system, no gene assigned.
- ATP [cytosol] + Cu2+ [cytosol] + H2O [cytosol] → ADP [cytosol] + H+ [cytosol] + Phosphate [cytosol] + Cu2+ [extracellular space]. Copper export via ATPase (EC 3.6.3.4), encoded by ACV54553_1 or ACV55521_1.
- H+ [extracellular space] + Diacetyl [cytosol] → H+ [cytosol] + Diacetyl [extracellular space]. Diacetyl transport out via proton antiport, no gene assigned.
- D-Alanine [extracellular space] + H+ [extracellular space] ⇌ D-Alanine [cytosol] + H+ [cytosol]. D-alanine transport via proton symport, encoded by ACV54988_1 or ACV55046_1.
- Dodecanoate (n-C12:0) [periplasm] + H+ [periplasm] → Dodecanoate (n-C12:0) [cytosol] + H+ [cytosol]. Dodecanoate transport via proton symport, no gene assigned.
- H+ [extracellular space] + D-Serine [extracellular space] ⇌ H+ [cytosol] + D-Serine [cytosol]. D-serine transport via proton symport, encoded by ACV54988_1.
- Ethanolamine [extracellular space] + H+ [extracellular space] → Ethanolamine [cytosol] + H+ [cytosol]. Ethanolamine transport inout via proton symport, encoded by ACV55990_1.
- ATP [cytosol] + H2O [cytosol] + Fe2+ [extracellular space] → ADP [cytosol] + Fe2+ [cytosol] + H+ [cytosol] + Phosphate [cytosol]. Iron (II) transport via ABC system, encoded by ACV56283_1 or (ACV54555_1 and ACV56283_1) or (ACV55459_1 and ACV57033_1).
- ATP [cytosol] + H2O [cytosol] + Fe3+ [extracellular space] → ADP [cytosol] + Fe3+ [cytosol] + H+ [cytosol] + Phosphate [cytosol]. Iron (III) transport via ABC system (EC 3.6.3.30), encoded by ACV55459_1 and ACV57033_1.
- Phosphoenolpyruvate [cytosol] + D-Fructose [extracellular space] → D-Fructose 1-phosphate [cytosol] + Pyruvate [cytosol]. D-fructose transport via PEP:Pyr PTS, no gene assigned.
- D-Galactose [extracellular space] + H+ [extracellular space] → D-Galactose [cytosol] + H+ [cytosol]. D galactose transport in via proton symport, encoded by ACV55793_1.
- D-Glucuronate [extracellular space] + H+ [extracellular space] ⇌ D-Glucuronate [cytosol] + H+ [cytosol]. D-glucuronate transport via proton symport, reversible, no gene assigned.
- ATP [cytosol] + H2O [cytosol] + L-Glutamine [extracellular space] → ADP [cytosol] + L-Glutamine [cytosol] + H+ [cytosol] + Phosphate [cytosol]. L-glutamine transport via ABC system (EC 3.6.3.21), encoded by ACV54231_1 and ACV55104_1 and ACV55105_1.
- ATP [cytosol] + H2O [cytosol] + L-Glutamate [extracellular space] → ADP [cytosol] + L-Glutamate [cytosol] + H+ [cytosol] + Phosphate [cytosol]. L-glutamate transport via ABC system (EC 3.6.3.21), encoded by ACV54230_1 and ACV54231_1.
- L-Glutamate [extracellular space] + Sodium [extracellular space] → L-Glutamate [cytosol] + Sodium [cytosol]. Na+/glutamate symport, encoded by ACV56116_1.
- Glycine betaine [extracellular space] + H+ [extracellular space] ⇌ Glycine betaine [cytosol] + H+ [cytosol]. Glycine betaine transport via proton symport, reversible, encoded by ACV55129_1.
- H+ [extracellular space] + Hexadecanoate (n-C16:0) [extracellular space] → H+ [cytosol] + Hexadecanoate (n-C16:0) [cytosol]. Hexadecanoate transport via proton symport, no gene assigned.
- Indole 3 acetaldehyde [cytosol] ⇌ Indole 3 acetaldehyde [extracellular space]. Indoleacetaldehyde transport  extracellular, no gene assigned.
- H+ [extracellular space] + L-Isoleucine [extracellular space] ⇌ H+ [cytosol] + L-Isoleucine [cytosol]. L isoleucine reversible transport via proton symport, encoded by ACV55419_1.
- Potassium [extracellular space] → Potassium [cytosol]. Potassium transport via uniport (facilitated diffusion), encoded by ACV55862_1 or (ACV54243_1 and ACV57001_1).
- H+ [extracellular space] + L-Leucine [extracellular space] ⇌ H+ [cytosol] + L-Leucine [cytosol]. L leucine reversible transport via proton symport, encoded by ACV55419_1.
- L-Leucine [periplasm] + Sodium [periplasm] ⇌ L-Leucine [cytosol] + Sodium [cytosol]. L-leucine transport in via sodium symport, encoded by ACV55419_1.
- ATP [cytosol] + H2O [cytosol] + L-Methionine [extracellular space] → ADP [cytosol] + H+ [cytosol] + L-Methionine [cytosol] + Phosphate [cytosol]. L-methionine transport via ABC system, encoded by (ACV54390_1 and ACV54391_1 and ACV54392_1) or (ACV54391_1 and ACV55981_1 and ACV55982_1).
- Magnesium [extracellular space] → Magnesium [cytosol]. Magnesium transport in/out via permease (no H+), encoded by ACV54070_1 or ACV56730_1.
- H+ [extracellular space] + Mn2+ [extracellular space] → H+ [cytosol] + Mn2+ [cytosol]. Manganese transport in via proton symport, encoded by ACV54069_1 or ACV54162_1.
- ATP [cytosol] + H2O [cytosol] + Molybdate [extracellular space] → ADP [cytosol] + H+ [cytosol] + Molybdate [cytosol] + Phosphate [cytosol]. Molybdate transport via ABC system (EC 3.6.3.29), encoded by ACV55092_1 or (ACV56158_1 and ACV56159_1 and ACV56160_1).
- H+ [periplasm] + Undecaprenyl diphosphate galactose-rhamnose-mannose-abequose-acetyl [cytosol] → H+ [cytosol] + Undecaprenyl diphosphate galactose-rhamnose-mannose-abequose-acetyl [periplasm]. O-antigen unit (O5) translocase, no gene assigned.
- Undecaprenyl diphosphate galactose-rhamnose-mannose-abequose-acetyl [periplasm] → Undecaprenyl diphosphate galactose-rhamnose-mannose-abequose-acetyl [extracellular space]. O-antigen unit (O5) translocase, no gene assigned.
- H+ [periplasm] + Octadecanoate (n-C18:0) [periplasm] → H+ [cytosol] + Octadecanoate (n-C18:0) [cytosol]. Octadecanoate transport via proton symport, no gene assigned.
- H+ [extracellular space] + Phenylacetic acid [extracellular space] ⇌ H+ [cytosol] + Phenylacetic acid [cytosol]. PACt2r, no gene assigned.
- ATP [cytosol] + H2O [cytosol] + Phosphate [extracellular space] → ADP [cytosol] + H+ [cytosol] + 2 Phosphate [cytosol]. Phosphate transport via ABC system (EC 3.6.3.27), encoded by ACV56517_1 or (ACV56517_1 and ACV56518_1 and ACV56519_1 and ACV56520_1).
- 3 Sodium [extracellular space] + Phosphate [extracellular space] → 3 Sodium [cytosol] + Phosphate [cytosol]. Phosphate transport in/out via three Na+ symporter, encoded by ACV54921_1.
- H+ [extracellular space] + Riboflavin [extracellular space] → H+ [cytosol] + Riboflavin [cytosol]. Riboflavin transport in via proton symport, encoded by ACV54972_1.
- 3 H+ [cytosol] + NAD+ [cytosol] + Ferredoxin (reduced form 4:2) [cytosol] → NADH [cytosol] + 2 H+ [extracellular space] + Ferredoxin (oxidized form 4:2) [cytosol]. Ferredoxin:NAD oxidoreductase ( 2 protons traslocation), encoded by ACV54675_1 and ACV54676_1 and ACV54677_1 and ACV54678_1 and ACV54679_1 and ACV54680_1.
- H+ [extracellular space] + Sulfate [extracellular space] → H+ [cytosol] + Sulfate [cytosol]. Sulfate transport in via proton symport, encoded by ACV55443_1.
- ATP [cytosol] + H2O [cytosol] + Spermidine [extracellular space] → ADP [cytosol] + H+ [cytosol] + Phosphate [cytosol] + Spermidine [cytosol]. Spermidine transport via ABC system (EC 3.6.3.31), no gene assigned.
- Sulfur [extracellular space] ⇌ Sulfur [cytosol]. Sulfur diffusion, spontaneous (no gene).
- H+ [extracellular space] + Tetradecanoate (n-C14:0) [extracellular space] → H+ [cytosol] + Tetradecanoate (n-C14:0) [cytosol]. Tetradecanoate transport via proton symport, no gene assigned.
- H+ [periplasm] + Tetradecanoate (n-C14:0) [periplasm] → H+ [cytosol] + Tetradecanoate (n-C14:0) [cytosol]. Tetradecanoate transport via proton symport, no gene assigned.
- Trithionate [extracellular space] → Trithionate [periplasm]. Trithionate transport, no gene assigned.
- H+ [extracellular space] + Uracil [extracellular space] → H+ [cytosol] + Uracil [cytosol]. Uracil transport in via proton symport, encoded by ACV56285_1.
- H+ [extracellular space] + Urate [extracellular space] ⇌ H+ [cytosol] + Urate [cytosol]. Urate permease, encoded by ACV56910_1.
- H+ [extracellular space] + L-Valine [extracellular space] ⇌ H+ [cytosol] + L-Valine [cytosol]. L valine reversible transport via proton symport, encoded by ACV55419_1.
- H+ [extracellular space] + Xanthine [extracellular space] → H+ [cytosol] + Xanthine [cytosol]. Xanthine transport in via proton symport, encoded by ACV56910_1.
- ATP [cytosol] + H2O [cytosol] + Co2+ [extracellular space] → ADP [cytosol] + Co2+ [cytosol] + H+ [cytosol] + Phosphate [cytosol]. Cobalt transport via ABC system, encoded by ACV54321_1 and ACV54325_1.
- Co2+ [cytosol] ⇌ Co2+ [extracellular space]. Cobalt (Co+2) transport via diffusion (extracellular to cytoplasm), encoded by ACV56730_1.
- Formate [extracellular space] + H+ [extracellular space] → Formate [cytosol] + H+ [cytosol]. Formate transport in via proton symport, encoded by ACV55657_1.
- Formate [cytosol] → Formate [extracellular space]. Formate transport via diffusion, encoded by ACV55657_1.
- H+ [extracellular space] + Nitrite [extracellular space] ⇌ H+ [cytosol] + Nitrite [cytosol]. Nitrite transport in via proton symport, reversible, no gene assigned.
- Nitrite [cytosol] + H+ [extracellular space] → H+ [cytosol] + Nitrite [extracellular space]. Nitrite transport out via proton antiport, encoded by ACV56666_1.
- Nitrite [cytosol] + Nitrate [extracellular space] → Nitrate [cytosol] + Nitrite [extracellular space]. Nitrate transport in via nitrite antiport, encoded by ACV56666_1.

Genes: ACV55793_1, ACV55368_1, ACV55512_1, ACV56263_1, ACV54321_1, ACV54325_1, ACV56730_1, ACV54633_1, ACV57003_1, ACV54553_1, ACV55521_1, ACV54988_1, ACV55046_1, ACV55990_1, ACV56283_1, ACV54555_1, ACV55459_1, ACV57033_1, ACV55657_1, ACV54231_1, ACV55104_1, ACV55105_1, ACV54230_1, ACV56116_1, ACV55129_1, ACV55419_1, ACV55862_1, ACV54243_1, ACV57001_1, ACV54390_1, ACV54391_1, ACV54392_1, ACV55981_1, ACV55982_1, ACV54070_1, ACV54069_1, ACV54162_1, ACV55092_1, ACV56158_1, ACV56159_1, ACV56160_1, ACV56666_1, ACV56517_1, ACV56518_1, ACV56519_1, ACV56520_1, ACV54921_1, ACV54972_1, ACV54675_1, ACV54676_1, ACV54677_1, ACV54678_1, ACV54679_1, ACV54680_1, ACV55443_1, ACV56285_1, ACV56910_1